One carbon pool by folate in [Clostridium] sp. CAG:557 (metagenomic species pangenome msp_1011)
Subsystem of Gut microbiome atlas model msp_1011, a genome-scale metabolic model of [Clostridium] sp. CAG:557 (metagenomic species pangenome msp_1011). It holds 6 reactions.
The model file names no subsystems; reactions are grouped by the subsystem or pathway that their identifiers have in BiGG, VMH, KEGG or MetaCyc, so a group may be only a fragment of its pathway.

1. 5,10-methylenetetrahydrofolate:NADP+ oxidoreductase, EC 1.5.1.5
   NADP + 5-10-Methylenetetrahydrofolate <=> NADPH + 5-10-Methenyltetrahydrofolate  (cytosol)

2. 5,10-Methenyltetrahydrofolate 5-hydrolase(decyclizing), EC 3.5.4.9, 6.3.4.3
   H2O + 5-10-Methenyltetrahydrofolate <=> H+ + 10-Formyltetrahydrofolate  (cytosol)

3. 10-Formyltetrahydrofolate:L-methionyl-tRNA N-formyltransferase, EC 2.1.2.9
   10-Formyltetrahydrofolate + L-Methionyl-tRNA => H+ + Tetrahydrofolate + N-Formylmethionyl-tRNA  (cytosol)

4. 5,6,7,8-Tetrahydrofolate:NAD+ oxidoreductase, EC 1.5.1.3
   2 NAD + Tetrahydrofolate <=> 2 NADH + 2 H+ + Folate  (cytosol)

5. rxn03005, EC 2.1.2.2
   H2O + 5-10-Methenyltetrahydrofolate + GAR => 2 H+ + Tetrahydrofolate + N-Formyl-GAR  (cytosol)

6. 5-methyltetrahydrofolate:NAD+ oxidoreductase, EC 1.5.1.20
   NADH + H+ + 5-10-Methylenetetrahydrofolate => NAD + 5-Methyltetrahydrofolate  (cytosol)